One subsystem of Path2Models BMID000000140688, a genome-scale metabolic model of Thermococcus barophilus (strain DSM 11836 / MP): 3 reactions and 3 genes.
The model assigns no subsystems; reactions are grouped by the KEGG pathway of their KEGG reaction, so a group may be only a fragment of its pathway. Arrows are two-way because the pipeline did not curate directions.

1. ATP:glycerol 3-phosphotransferase, EC 2.7.1.30
   H(+) + sn-glycerol 3-phosphate(2-) + ADP <-> ATP + alditol  (intracellular)
   Genes: glpK [TERMP_00226] or MetaCyc_GH3I_229_MONOMER

2. sn-glycerol-3-phosphate phosphohydrolase, EC 3.1.3.21
   H2O + sn-glycerol 3-phosphate(2-) <-> alditol + phosphate  (intracellular)
   Genes: glpK [TERMP_00226]

3. Digalactosyl-diacylglycerol galactohydrolase, EC 3.2.1.22
   3-[alpha-D-galactosyl-(1->6)-beta-D-galactosyl]-1,2-diacyl-sn-glycerol + H2O <-> D-galactopyranose + 1,2-diacyl-3-beta-D-galactosyl-sn-glycerol  (intracellular)
   Genes: TERMP_RS04830 [TERMP_00967]

Subsystem: Glycerolipid metabolism